# Cardiolipin Biosynthesis CL(18:2(9Z,12Z)/18:1(9Z)/18:4(6Z,9Z,12Z,15Z)/22:6(4Z,7Z,10Z,13Z,16Z,19Z)) (SMP0217482)

Organism: Homo sapiens
Category: Metabolite Pathway / Metabolic

## Summary
Cardiolipin (CL) is an important component of the inner mitochondrial membrane where it constitutes about 20% of the total lipid composition. It is essential for the optimal function of numerous enzymes that are involved in mitochondrial energy metabolism (Wikipedia). Cardiolipin biosynthesis occurs mainly in the mitochondria, but there also exists an alternative synthesis route for CDP-diacylglycerol that takes place in the endoplasmic reticulum. This second route may supplement this pathway. All membrane-localized enzymes are coloured dark green in the image. First, dihydroxyacetone phosphate (or glycerone phosphate) from glycolysis is used by the cytosolic enzyme glycerol-3-phosphate dehydrogenase [NAD(+)] to synthesize sn-glycerol 3-phosphate. Second, the mitochondrial outer membrane enzyme glycerol-3-phosphate acyltransferase esterifies an acyl-group to the sn-1 position of sn-glycerol 3-phosphate to form 1-acyl-sn-glycerol 3-phosphate (lysophosphatidic acid or LPA). Third, the enzyme 1-acyl-sn-glycerol-3-phosphate acyltransferase converts LPA into phosphatidic acid (PA or 1,2-diacyl-sn-glycerol 3-phosphate) by esterifying an acyl-group to the sn-2 position of the glycerol backbone. PA is then transferred to the inner mitochondrial membrane to continue cardiolipin synthesis. Fourth, magnesium-dependent phosphatidate cytidylyltransferase catalyzes the conversion of PA into CDP-diacylglycerol. Fifth, CDP-diacylglycerol--glycerol-3-phosphate 3-phosphatidyltransferase synthesizes phosphatidylglycerophosphate (PGP). Sixth, phosphatidylglycerophosphatase and protein-tyrosine phosphatase dephosphorylates PGP to form phosphatidylglycerol (PG). Last, cardiolipin synthase catalyzes the synthesis of cardiolipin by transferring a phosphatidyl group from a second CDP-diacylglycerol to PG. It requires a divalent metal cation cofactor.

## References
PMID 16678169, PMID 21173190, PMID 22409430, PMID 18238778, PMID 24549054, PMID 7772607, PMID 14702039, PMID 17974005